AGORA2 Bacteroides sp 14 A: Unassigned
Organism: Bacteroides sp 14 A
4 reactions and 7 genes.

1. Oxaloacetate Decarboxylase, EC 1.1.1.38, 1.1.1.40, 4.1.1.-, 4.1.1.3
   H+ + Oxaloacetate -> CO2 + Pyruvate  (cytosol)
   Genes: K429_RS0105230 or (K429_RS0105235 or K429_RS0123540) or (K429_RS0111800 or K429_RS0105240)

2. ATP:(R)-Glycerate 3-Phosphotransferase Ec:2.7.1.31
   ATP + D-glycerate -> 3-Phospho-D-glycerate + ADP + H+  (cytosol)
   Genes: K429_RS0123665

3. Isocitrate:NADP+ Oxidoreductase (Decarboxylating) Ec:1.1.1.42
   Isocitrate + NADP+ <-> oxalatosuccinate(3-) + H+ + NADPH  (cytosol)
   Genes: K429_RS0103415

4. Oxalosuccinate:NADP+ Oxidoreductase (Decarboxylating) Ec:1.1.1.42
   oxalatosuccinate(3-) + H+ -> 2-Oxoglutarate + CO2  (cytosol)
   Genes: K429_RS0103415

Genes: K429_RS0105230, K429_RS0105235, K429_RS0123540, K429_RS0111800, K429_RS0105240, K429_RS0103415, K429_RS0123665